Ubiquinone and other terpenoid-quinone biosynthesis in Bacteroides vulgatus ERR2230091
Subsystem of AGORA2 Bacteroides vulgatus ERR2230091, a genome-scale metabolic model of Bacteroides vulgatus ERR2230091, version 2.01. It holds 23 reactions and 6 genes.

1. Chorismate pyruvate lyase (CHRPL), EC 4.1.3.40
   chorismate → 4-hydroxybenzoate + Pyruvate  (cytosol)

2. Hydroxybenzoate octaprenyltransferase (HBZOPT), EC 2.5.1.39
   4-hydroxybenzoate + all-trans-Octaprenyl diphosphate → 3-Octaprenyl-4-hydroxybenzoate + Diphosphate  (cytosol)

3. Octaprenyl-hydroxybenzoate decarboxylase (OPHBDC), EC 4.1.1.-
   3-Octaprenyl-4-hydroxybenzoate + H+ → 2-Octaprenylphenol + CO2  (cytosol)

4. 2-Octaprenylphenol hydroxylase (anaerobic) (OPHHX3)
   2-Octaprenylphenol + 2 ATP + 3 H2O + NAD+ → 2-Octaprenyl-6-hydroxyphenol + 2 ADP + 3 H+ + NADH + 2 phosphate  (cytosol)

5. 2-octaprenyl-6-hydroxyphenol methylase (OHPHM), EC 2.1.1.222, 2.1.1.64
   2-Octaprenyl-6-hydroxyphenol + S-Adenosyl-L-methionine → 2-Octaprenyl-6-methoxyphenol + S-Adenosyl-L-homocysteine + H+  (cytosol)

6. 2-octaprenyl-6-methoxyphenol hydroxylase (anaerobic) (OMPHHX3), EC 1.14.13.-
   2-Octaprenyl-6-methoxyphenol + 2 ATP + 3 H2O + NAD+ → 2-Octaprenyl-6-methoxy-1,4-benzoquinol + 2 ADP + 3 H+ + NADH + 2 phosphate  (cytosol)

7. 2-Octaprenyl-6-methoxy-benzoquinol methylase (OMBZLM), EC 2.1.1.201
   2-Octaprenyl-6-methoxy-1,4-benzoquinol + S-Adenosyl-L-methionine → 2-Octaprenyl-3-methyl-6-methoxy- 1,4-benzoquinol + S-Adenosyl-L-homocysteine + H+  (cytosol)

8. 2-Octaprenyl-3-methyl-6-methoxy-1,4-benzoquinol hydroxylase (anaerobic) (OMMBLHX3), EC 1.14.13.-
   2-Octaprenyl-3-methyl-6-methoxy- 1,4-benzoquinol + 2 ATP + 3 H2O + NAD+ → 2-Octaprenyl-3-methyl-5-hydroxy-6-methoxy-1,4-benzoquinol + 2 ADP + 3 H+ + NADH + 2 phosphate  (cytosol)

9. 3-Dimethylubiquinonol 3-methyltransferase (DMQMT), EC 2.1.1.64
   2-Octaprenyl-3-methyl-5-hydroxy-6-methoxy-1,4-benzoquinol + S-Adenosyl-L-methionine → S-Adenosyl-L-homocysteine + H+ + Ubiquinol-8  (cytosol)

10. S-adenosylmethione,2-demthylmenaquinone methyltransferase (menaquinone 7) (AMMQT72)
   S-Adenosyl-L-homocysteine + Menaquinol 7 + NADP+ → 2-Demethylmenaquinone 7 + S-Adenosyl-L-methionine + NADPH  (cytosol)

11. 1,4-dihydroxy-2-naphthoate polyprenyltransferase (DHNAOT7), EC 2.5.1.74
   2-Demethylmenaquinone 7 + CO2 + NADH + Diphosphate → 1,4-Dihydroxy-2-naphthoate + all-trans-Heptaprenyl diphosphate + NAD+  (cytosol)

12. 1,4-dihydroxy-2-naphthoate octaprenyltransferase (DHNAOT)
   1,4-Dihydroxy-2-naphthoate + all-trans-Octaprenyl diphosphate → 2-Demethylmenaquinone 8 + CO2 + H+ + Diphosphate  (cytosol)

13. S-adenosylmethione:2-demthylmenaquinone methyltransferase (menaquinone 8) (AMMQT8r)
   2-Demethylmenaquinone 8 + S-Adenosyl-L-methionine ⇌ S-Adenosyl-L-homocysteine + H+ + Menaquinone 8  (cytosol)

14. 1,4-dihydroxy-2-naphthoate octaprenyltransferase (DHNAOT4), EC 2.5.1.74
   1,4-Dihydroxy-2-naphthoate + H+ + all-trans-Octaprenyl diphosphate → 2-Demethylmenaquinol 8 + CO2 + Diphosphate  (cytosol)

15. S-adenosylmethione:2-demthylmenaquinole methyltransferase (menaquinone 8) (AMMQLT8), EC 2.1.1.163
   2-Demethylmenaquinol 8 + S-Adenosyl-L-methionine → S-Adenosyl-L-homocysteine + H+ + Menaquinol 8  (cytosol)

16. 2 succinyl 6 hydroxy 2 4 cyclohexadiene 1 carboxylate synthase (2S6HCC), EC 4.2.99.20, 2.2.1.9
   2-Oxoglutarate + H+ + Isochorismate ⇌ 2-Succinyl-6-hydroxy-2,4-cyclohexadiene-1-carboxylate + CO2 + Pyruvate  (cytosol)

17. O-succinylbenzoate-CoA synthase (SUCBZS), EC 4.2.1.-
   2-Succinyl-6-hydroxy-2,4-cyclohexadiene-1-carboxylate → H2O + o-Succinylbenzoate  (cytosol)
   Genes: ERR2230091.contigs.RAST.CDS.1956

18. o-succinylbenzoate-CoA ligase (SUCBZL), EC 6.2.1.26
   ATP + CoA + o-Succinylbenzoate → AMP + Diphosphate + O-Succinylbenzoyl-CoA  (cytosol)
   Genes: ERR2230091.contigs.RAST.CDS.1957

19. 1,4-dihydroxy-2-naphthoyl-CoA synthase (DHNAS)
   H+ + O-Succinylbenzoyl-CoA → 1,4-Dihydroxy-2-naphthoyl-CoA + H2O  (cytosol)
   Genes: ERR2230091.contigs.RAST.CDS.1955

20. 1,4-dihydroxy-2-naphthoyl-CoA hydrolase (NCOAH)
   1,4-Dihydroxy-2-naphthoyl-CoA + H2O → CoA + 1,4-Dihydroxy-2-naphthoate + H+  (cytosol)

21. naphthoate synthase (NPHS), EC 4.1.3.36
   O-Succinylbenzoyl-CoA → CoA + 1,4-Dihydroxy-2-naphthoate  (cytosol)
   Genes: ERR2230091.contigs.RAST.CDS.1955

22. isochorismate synthase (ICHORS), EC 5.4.99.6
   chorismate ⇌ Isochorismate  (cytosol)
   Genes: ERR2230091.contigs.RAST.CDS.1953 or ERR2230091.contigs.RAST.CDS.1953

23. 2-succinyl-5-enolpyruvyl-6-hydroxy-3-cyclohexene-1-carboxylic-acid synthase (SEPHCHS), EC 2.2.1.9
   2-Oxoglutarate + H+ + Isochorismate → 2-Succinyl-5-enolpyruvyl-6-hydroxy-3-cyclohexene-1-carboxylate + CO2  (cytosol)
   Genes: ERR2230091.contigs.RAST.CDS.1983 or ERR2230091.contigs.RAST.CDS.1954